Transport, Inner Membrane in Desulfitobacterium dehalogenans ATCC 51507
Subsystem of KBase model GCF_000243155.2, a genome-scale metabolic model of Desulfitobacterium dehalogenans ATCC 51507. It holds 21 reactions and 39 genes.
The model file names no subsystems; reactions are grouped by the subsystem or pathway that their identifiers have in BiGG, VMH, KEGG or MetaCyc, so a group may be only a fragment of its pathway.

- H2O [cytosol] + ATP [cytosol] + Cbl [extracellular space] => ADP [cytosol] + Phosphate [cytosol] + H+ [cytosol] + Cbl [cytosol]. Cob(1)alamin transport via ABC system (EC 3.6.3.33), encoded by DESDE_RS13195 and DESDE_RS13190 and DESDE_RS13185.
- L-Glutamate [extracellular space] + Na+ [extracellular space] <=> L-Glutamate [cytosol] + Na+ [cytosol]. Na+/glutamate symport, encoded by DESDE_RS02710 and DESDE_RS03445.
- H2O [cytosol] + ATP [cytosol] + L-Leucine [extracellular space] => ADP [cytosol] + Phosphate [cytosol] + H+ [cytosol] + L-Leucine [cytosol]. nonpolar-amino-acid-transporting ATPase (EC 3.6.3.22), encoded by (DESDE_RS16650 and DESDE_RS20525) or (DESDE_RS20535 and DESDE_RS16660) or (DESDE_RS16655 and DESDE_RS20530) or (DESDE_RS16665 and DESDE_RS20540) or DESDE_RS20545.
- H2O [cytosol] + ATP [cytosol] + L-Methionine [extracellular space] => ADP [cytosol] + Phosphate [cytosol] + L-Methionine [cytosol] + H+ [cytosol]. nonpolar-amino-acid-transporting ATPase (EC 3.6.3.22), encoded by DESDE_RS06715 and DESDE_RS06720.
- H2O [cytosol] + ATP [cytosol] + ethanesulfonate [extracellular space] => ADP [cytosol] + Phosphate [cytosol] + H+ [cytosol] + ethanesulfonate [cytosol]. ethanesulfonate transport via ABC system, encoded by DESDE_RS14810 and DESDE_RS14815 and DESDE_RS14805.
- H2O [cytosol] + ATP [cytosol] + Taurine [extracellular space] => ADP [cytosol] + Phosphate [cytosol] + H+ [cytosol] + Taurine [cytosol]. ATP phosphohydrolase (taurine-importing) (EC 3.6.3.36, 3.A.1.17.-), encoded by (DESDE_RS14810 and DESDE_RS14815 and DESDE_RS14805) or DESDE_RS10470 or DESDE_RS10475.
- H2O [cytosol] + ATP [cytosol] + Spermidine [extracellular space] => ADP [cytosol] + Phosphate [cytosol] + H+ [cytosol] + Spermidine [cytosol]. spermidine transport via ABC system (EC 3.6.3.31), encoded by DESDE_RS10050 and DESDE_RS10035 and DESDE_RS01105 and DESDE_RS10040 and DESDE_RS10045.
- H2O [cytosol] + ATP [cytosol] + D-Methionine [extracellular space] => ADP [cytosol] + Phosphate [cytosol] + H+ [cytosol] + D-Methionine [cytosol]. D-methionine transport via ABC system (EC 7.4.2.j), encoded by DESDE_RS06715 and DESDE_RS06720.
- H2O [cytosol] + ATP [cytosol] + Putrescine [extracellular space] => ADP [cytosol] + Phosphate [cytosol] + H+ [cytosol] + Putrescine [cytosol]. putrescine transport via ABC system (EC 3.6.3.31), encoded by DESDE_RS10050 and DESDE_RS10035 and DESDE_RS01105 and DESDE_RS10040 and DESDE_RS10045.
- H2O [cytosol] + ATP [cytosol] + Isethionate [extracellular space] => ADP [cytosol] + Phosphate [cytosol] + H+ [cytosol] + Isethionate [cytosol]. Isethionate transport via ABC system, encoded by DESDE_RS14810 and DESDE_RS14815 and DESDE_RS14805.
- H2O [cytosol] + ATP [cytosol] + butanesulfonate [extracellular space] => ADP [cytosol] + Phosphate [cytosol] + H+ [cytosol] + butanesulfonate [cytosol]. butanesulfonate transport via ABC system, encoded by DESDE_RS14815 and DESDE_RS14810 and DESDE_RS14805.
- H2O [cytosol] + ATP [cytosol] + BET [extracellular space] => ADP [cytosol] + Phosphate [cytosol] + H+ [cytosol] + BET [cytosol]. Glycine betaine transport via ABC system (EC 3.A.1.12.-), encoded by (DESDE_RS09000 and DESDE_RS08990 and DESDE_RS08995) or DESDE_RS09000.
- H+ [extracellular space] + D-Mucic acid [extracellular space] <=> H+ [cytosol] + D-Mucic acid [cytosol]. D-galactarte transport via proton symport, reversible (EC 2.A.3.1.-), encoded by DESDE_RS01525.
- Formate [extracellular space] + H+ [extracellular space] <=> Formate [cytosol] + H+ [cytosol]. formate transport in via proton symport, encoded by DESDE_RS17865.
- H2O [cytosol] + ATP [cytosol] + D-Ribose [extracellular space] => ADP [cytosol] + Phosphate [cytosol] + H+ [cytosol] + D-Ribose [cytosol]. monosaccharide-transporting ATPase (EC 3.6.3.17), encoded by DESDE_RS08740.
- H2O [cytosol] + ATP [cytosol] + crotonobetaine [extracellular space] => ADP [cytosol] + Phosphate [cytosol] + H+ [cytosol] + crotonobetaine [cytosol]. Crotono-betaine ABC transport, encoded by DESDE_RS08995 and DESDE_RS08990 and DESDE_RS09000.
- H2O [cytosol] + ATP [cytosol] + Sulfoacetate [extracellular space] => ADP [cytosol] + Phosphate [cytosol] + H+ [cytosol] + Sulfoacetate [cytosol]. sulfoacetate transport via ABC system, encoded by DESDE_RS14815 and DESDE_RS14810 and DESDE_RS14805.
- H2O [cytosol] + ATP [cytosol] + L-Isoleucine [extracellular space] => ADP [cytosol] + Phosphate [cytosol] + H+ [cytosol] + L-Isoleucine [cytosol]. nonpolar-amino-acid-transporting ATPase (EC 3.6.3.22), encoded by (DESDE_RS16650 and DESDE_RS20525) or (DESDE_RS20535 and DESDE_RS16660) or (DESDE_RS16655 and DESDE_RS20530) or (DESDE_RS16665 and DESDE_RS20540).
- H2O [cytosol] + ATP [cytosol] + methanesulfonate [extracellular space] => ADP [cytosol] + Phosphate [cytosol] + H+ [cytosol] + methanesulfonate [cytosol]. methanesulfonate transport via ABC system, encoded by DESDE_RS14810 and DESDE_RS14815 and DESDE_RS14805.
- H2O [cytosol] + ATP [cytosol] + L-Glutamine [extracellular space] => ADP [cytosol] + Phosphate [cytosol] + L-Glutamine [cytosol] + H+ [cytosol]. ATP phosphohydrolase (polar-amino-acid-importing) (EC 3.6.3.21, 7.4.2.1), encoded by DESDE_RS04740 and DESDE_RS19140 and DESDE_RS19770 and DESDE_RS19765 and DESDE_RS19760 and DESDE_RS04725 and DESDE_RS18975.
- H2O [cytosol] + ATP [cytosol] + L-Valine [extracellular space] => ADP [cytosol] + Phosphate [cytosol] + H+ [cytosol] + L-Valine [cytosol]. nonpolar-amino-acid-transporting ATPase (EC 3.6.3.22), encoded by (DESDE_RS16650 and DESDE_RS20525) or (DESDE_RS20535 and DESDE_RS16660) or (DESDE_RS16655 and DESDE_RS20530) or (DESDE_RS20540 and DESDE_RS16665).